One subsystem of model_PCC7942_SER_SOLARIS (yazid-hoblos/SOLARIS), a genome-scale metabolic model of an organism or community that the file does not name: 4 reactions and 4 genes.
The model file names no subsystems; reactions are grouped by the subsystem or pathway that their identifiers have in BiGG, VMH, KEGG or MetaCyc, so a group may be only a fragment of its pathway.

1. Fumarase, EC 4.2.1.2
   Fumarate + H2O <-> L-Malate  (cytosol)
   Genes: SYNPCC7942_RS05170

2. Citrate synthase, EC 2.3.3.16, 2.3.3.1, 2.3.3.3
   Acetyl-CoA + H2O + Oxaloacetate -> Citrate + CoA + H+  (cytosol)
   Genes: SYNPCC7942_RS03140

3. Aconitate hydratase, EC 4.2.1.3
   Citrate <-> Isocitrate  (cytosol)
   Genes: SYNPCC7942_RS04655

4. Isocitrate dehydrogenase (NADP), EC 1.1.1.42
   Isocitrate + NADP+ -> 2-Oxoglutarate + CO2 + NADPH  (cytosol)
   Genes: SYNPCC7942_RS08745

Genes: SYNPCC7942_RS05170, SYNPCC7942_RS04655, SYNPCC7942_RS03140, SYNPCC7942_RS08745

Subsystem: Citric Acid Cycle